Organism: Homo sapiens
Category: Metabolic

## Description
A triglyceride (TG, triacylglycerol, TAG, or triacylglyceride) is an ester derived from glycerol and three fatty acids. Triglycerides are the main constituents of body fat in humans and other animals, as well as vegetable fat. They are also present in the blood to enable the bidirectional transference of adipose fat and blood glucose from the liver, and are a major component of human skin oils. (Wikipedia) De novo biosynthesis of triglycerides is also known as the phosphatidic acid pathway, and it is mainly associated with the liver and adipose tissue. All membrane-localized enzymes are coloured dark green in the image. First, dihydroxyacetone phosphate (or glycerone phosphate) from glycolysis is used by the cytosolic enzyme glycerol-3-phosphate dehydrogenase [NAD(+)] to synthesize sn-glycerol 3-phosphate. Second, the mitochondrial outer membrane enzyme glycerol-3-phosphate acyltransferase esterifies an acyl-group to the sn-1 position of sn-glycerol 3-phosphate to form 1-acyl-sn-glycerol 3-phosphate (lysophosphatidic acid or LPA). The next three steps are localized to the endoplasmic reticulum membrane. The enzyme 1-acyl-sn-glycerol-3-phosphate acyltransferase converts LPA into phosphatidic acid (1,2-diacyl-sn-glycerol 3-phosphate) by esterifying an acyl-group to the sn-2 position of the glycerol backbone. Next, magnesium-dependent phosphatidate phosphatase catalyzes the conversion of phosphatidic acid into diacylglycerol. Last, the enzyme diacylglycerol O-acyltransferase synthesizes triacylglycerol from diacylglycerol and a fatty acyl-CoA.

## Reactions
1. NADH + Dihydroxyacetone phosphate + Hydrogen Ion => NAD + Glycerol 3-phosphate; catalysed by Glycerol-3-phosphate dehydrogenase [NAD(+)], cytoplasmic (GPD1)
2. Isoheneicosanoyl-CoA + Glycerol 3-phosphate => Coenzyme A + LPA(i-21:0/0:0); catalysed by Glycerol-3-phosphate acyltransferase 1, mitochondrial (GPAM)
3. LPA(i-21:0/0:0) + Isononadecanoyl-CoA => Coenzyme A + PA(i-21:0/i-19:0); catalysed by 1-acyl-sn-glycerol-3-phosphate acyltransferase alpha (AGPAT1)
4. Water + PA(i-21:0/i-19:0) => DG(i-21:0/i-19:0/0:0) + Phosphate; catalysed by Phosphatidate phosphatase LPIN1 (LPIN1)
5. DG(i-21:0/i-19:0/0:0) + Palmityl-CoA => Coenzyme A + TG(i-21:0/i-19:0/16:0); catalysed by Diacylglycerol O-acyltransferase 1 (DGAT1)

## Linked pathways
Glycolysis via Dihydroxyacetone phosphate

## Proteins
Glycerol-3-phosphate acyltransferase 1, mitochondrial (GPAM, Q9HCL2); Glycerol-3-phosphate dehydrogenase [NAD(+)], cytoplasmic (GPD1, P21695); 1-acyl-sn-glycerol-3-phosphate acyltransferase alpha (AGPAT1, Q99943); Diacylglycerol O-acyltransferase 1 (DGAT1, O75907); Phosphatidate phosphatase LPIN1 (LPIN1, Q14693)

## Metabolites
Coenzyme A; DG(i-21:0/i-19:0/0:0); Dihydroxyacetone phosphate; Glycerol 3-phosphate; Hydrogen Ion; Isoheneicosanoyl-CoA; Isononadecanoyl-CoA; LPA(i-21:0/0:0); NAD; NADH; PA(i-21:0/i-19:0); Palmityl-CoA; Phosphate; TG(i-21:0/i-19:0/16:0); Water

## References
PMID 18238778, PMID 21873652, PMID 16214399, PMID 8944226, PMID 24549054, PMID 7772607, PMID 14702039, PMID 17974005

Pathway: De Novo Triacylglycerol Biosynthesis TG(i-21:0/i-19:0/16:0) (SMP0041438, PW042342)